One subsystem of blankName (saracardoso/Metabolic_Models), a genome-scale metabolic model of Homo sapiens: 455 reactions and 65 genes (part 3 of 3).

304. RE3173R
   H+ + NADPH + trans,cis,cis,cis,cis-2,12,15,18,21-tetracosapentaenoyl-CoA <=> 12,15,18,21-tetracosatetraenoyl-CoA + NADP+  (endoplasmic reticulum)
   Genes: ELOVL1
   Evidence: PMID 10970790

305. RE3120R, EC 1.2.1.48
   (5Z,8Z,11Z,14Z,17Z)-eicosapentaenoyl-CoA + H+ + malonyl-CoA => CO2 + CoA + 3-oxo-docosa-7,10,13,16,19-all-cis-pentaenoyl-CoA  (endoplasmic reticulum)
   Genes: ELOVL5 or ELOVL1 or ELOVL6 or ELOVL2
   Evidence: PMID 10970790

306. RE3121R, EC 6.2.1.24
   H+ + NADPH + 3-oxo-docosa-7,10,13,16,19-all-cis-pentaenoyl-CoA <=> NADP+ + 3(S)-hydroxy-docosa-7,10,13,16,19-all-cis-pentaenoyl-CoA  (endoplasmic reticulum)
   Genes: ELOVL1
   Evidence: PMID 10970790

307. RE3122R, EC 1.2.1.48
   3(S)-hydroxy-docosa-7,10,13,16,19-all-cis-pentaenoyl-CoA <=> H2O + 2-trans-7,10,13,16,19-all-cis-docosahexaenoyl-CoA  (endoplasmic reticulum)
   Genes: ELOVL1
   Evidence: PMID 10970790

308. RE3119R, EC 1.14.11.18
   H+ + NADPH + 2-trans-7,10,13,16,19-all-cis-docosahexaenoyl-CoA <=> (7Z,10Z,13Z,16Z,19Z)-docosapentaenoyl-CoA + NADP+  (endoplasmic reticulum)
   Genes: ELOVL1
   Evidence: PMID 10970790

309. RE3147C
   (4Z,7Z,10Z,13Z,16Z,19Z)-docosahexaenoyl-CoA + 3 H+ + NADPH <=> (7Z,10Z,13Z,16Z)-docosatetraenoyl-CoA + NADP+  (cytosol)
   Evidence: PMID 10970790

310. RE3148C
   (7Z,10Z,13Z,16Z)-docosatetraenoyl-CoA + malonyl-CoA => 3-oxo-tetracosa-9,12,15,18,21-all-cis-pentaenoyl-CoA + CO2 + CoA + H+  (cytosol)
   Genes: ELOVL5 or ELOVL4 or ELOVL6 or ELOVL2
   Evidence: PMID 10970790 Closed in the default model.

311. RE3147R
   (4Z,7Z,10Z,13Z,16Z,19Z)-docosahexaenoyl-CoA + 3 H+ + NADPH => (7Z,10Z,13Z,16Z)-docosatetraenoyl-CoA + NADP+  (endoplasmic reticulum)
   Genes: ELOVL1
   Evidence: PMID 10970790 Closed in the default model.

312. RE3161R
   H+ + linoleoyl-CoA + malonyl-CoA => CO2 + CoA + 3-oxoeicosa-cis,cis-11,14-dienoyl-CoA  (endoplasmic reticulum)
   Genes: ELOVL5 or ELOVL1 or ELOVL6 or ELOVL2
   Evidence: PMID 10970790

313. RE3162R
   H+ + NADPH + 3-oxoeicosa-cis,cis-11,14-dienoyl-CoA <=> NADP+ + (3S)-hydroxy-eicosa-cis,cis-11,14-dienoyl-CoA  (endoplasmic reticulum)
   Genes: ELOVL1
   Evidence: PMID 10970790

314. RE3163R
   (3S)-hydroxy-eicosa-cis,cis-11,14-dienoyl-CoA <=> H2O + trans,cis,cis-2,11,14-eicosatrienoyl-CoA  (endoplasmic reticulum)
   Genes: ELOVL1
   Evidence: PMID 10970790

315. RE3164R
   H+ + NADPH + trans,cis,cis-2,11,14-eicosatrienoyl-CoA <=> (11Z,14Z)-eicosadienoyl-CoA + NADP+  (endoplasmic reticulum)
   Genes: ELOVL1
   Evidence: PMID 10970790

316. RE3165R
   dihomo-gamma-linolenoyl-CoA + H+ + malonyl-CoA => CO2 + CoA + 3-oxo-docosa-cis,cis,cis-10,13,16-trienoyl-CoA  (endoplasmic reticulum)
   Genes: ELOVL5 or ELOVL1 or ELOVL6 or ELOVL2
   Evidence: PMID 10970790

317. RE3166R, EC 6.2.1.3
   H+ + NADPH + 3-oxo-docosa-cis,cis,cis-10,13,16-trienoyl-CoA <=> NADP+ + 3(S)-hydroxy-10,13,16-all-cis-docosatrienoyl-CoA  (endoplasmic reticulum)
   Genes: ELOVL1
   Evidence: PMID 10970790

318. RE3167R, EC 1.3.1.70
   3(S)-hydroxy-10,13,16-all-cis-docosatrienoyl-CoA <=> H2O + trans,cis,cis,cis-2,10,13,16-docosatetraenoyl-CoA  (endoplasmic reticulum)
   Genes: ELOVL1
   Evidence: PMID 10970790

319. RE3168R, EC 2.3.1.16
   H+ + NADPH + trans,cis,cis,cis-2,10,13,16-docosatetraenoyl-CoA <=> 10,13,16-docosatrienoyl-CoA + NADP+  (endoplasmic reticulum)
   Genes: ELOVL1
   Evidence: PMID 10970790

320. Transport of 2-Methylcrotonoyl Coenzyme A into Cytosol
   tiglyl-CoA [mitochondria] <=> tiglyl-CoA [cytosol]
   Genes: DBI
   Evidence: PMID 20511713, 11859412, 16908521, 8001684

321. Transport of (R)-3-Hydroxybutanoyl Coenzyme A into Cytosol
   (R)-3-hydroxybutanoyl-CoA [mitochondria] <=> (R)-3-hydroxybutanoyl-CoA [cytosol]
   Genes: DBI
   Evidence: PMID 20511713, 11859412, 16908521, 8001684

322. Transport of Decenoyl Carnitine into Extra Cellular Space
   Decenoyl Carnitine [cytosol] => Decenoyl Carnitine [extracellular]
   Evidence: PMID 19720082 Closed in the default model.

323. Transport of Butyryl Carnitine into the Extra Cellular Space, EC 1.1.1.62
   O-butanoylcarnitine [cytosol] => O-butanoylcarnitine [extracellular]
   Evidence: PMID 19720082 Closed in the default model.

324. Transport of Octenoyl Carnitine into the Extra Cellular Space
   Octenoyl Carnitine [cytosol] => Octenoyl Carnitine [extracellular]
   Evidence: PMID 12828998 Closed in the default model.

325. Transport of Octanoyl Carnitine into the Extra Cellular Space
   L-octanoylcarnitine [cytosol] => L-octanoylcarnitine [extracellular]
   Evidence: PMID 19720082 Closed in the default model.

326. Transport of Decanoate (N-C10:0) into the E.R. by Diffusion
   decanoic acid [cytosol] <=> decanoic acid [endoplasmic reticulum]
   Evidence: PMID 20086080, 16829065, 19801636, 10446294

327. Fatty Acid Omega Oxidation (Mc10->W-Ohmc10), Endoplasmatic Reticulum
   H+ + NADPH + O2 + decanoic acid => H2O + NADP+ + W-Hydroxydecanoicacid  (endoplasmic reticulum)
   Genes: CYP4F2 and CYP4F3

328. Transport of W-Hydroxydecanoic Acid by Diffusion
   W-Hydroxydecanoicacid [endoplasmic reticulum] <=> W-Hydroxydecanoicacid [cytosol]
   Evidence: PMID 10331655, 11478366

329. Fatty Acid Omega Oxidation (W-Ohmc10->Dc10)
   H2O + 2 NAD+ + W-Hydroxydecanoicacid => 3 H+ + 2 NADH + Sebacicacid  (cytosol)
   Genes: ALDH3A2 and ADH5

330. Activation of Sebacic Acidd
   ATP + CoA + Sebacicacid => AMP + PPi + Sebacoyl Coenzyme A  (cytosol)
   Evidence: PMID 16103133 Closed in the default model.

331. Transport of Dodecenoyl Carnitine into Extra Cellular Space
   Dodecenoyl Carnitine [cytosol] => Dodecenoyl Carnitine [extracellular]
   Evidence: PMID 20026021 Closed in the default model.

332. Transport of Decadienoyl Carnitine into the Extra Cellular Space
   Decadienoyl Carnitine [cytosol] => Decadienoyl Carnitine [extracellular]
   Evidence: PMID 21215187 Closed in the default model.

333. Absorption Or Uptake of 13-Docosenoic Acid into Cells
   ATP [cytosol] + cis-erucic acid [extracellular] + CoA [cytosol] => AMP [cytosol] + PPi [cytosol] + 13-Docosenoyl Coenzyme A [cytosol]
   Genes: SLC27A5 or SLC27A6 or SLC27A1 or SLC27A2 or SLC27A3 or SLC27A4
   Evidence: PMID 16868315, 17901542, 16357361, 17495600

334. Transport of Docosanoic Acid by Diffusion
   behenic acid [cytosol] <=> behenic acid [endoplasmic reticulum]
   Evidence: PMID 10331655, 11478365

335. Fatty Acid Omega Oxidation by Hydroxylases (C22->C22Dc), Endoplasmatic Reticulum
   behenic acid + 2 H+ + 3 NADPH + 3 O2 => 4 H2O + 3 NADP+ + Docosanedioicacid  (endoplasmic reticulum)
   Genes: CYP4F2 and CYP4F3
   Evidence: PMID 15716582, 19783438 Closed in the default model.

336. Transport of Docosanedioic Acid by Diffusion
   Docosanedioicacid [endoplasmic reticulum] => Docosanedioicacid [cytosol]
   Evidence: PMID 10331655, 11478366 Closed in the default model.

337. Excretion of Docosanedioic Acid
   Docosanedioicacid [cytosol] <=> Docosanedioicacid [extracellular]
   Evidence: PMID 15716582

338. Fatty Acid Omega Oxidation (C22->W-Ohc22), Endoplasmatic Reticulum
   behenic acid + NADPH + O2 => H2O + NADP+ + W-Hydroxydocosanoicacid  (endoplasmic reticulum)
   Genes: CYP4F2 and CYP4F3
   Evidence: PMID 15716582, 19783438

339. Transport of W-Hydroxydocosanoic Acid by Diffusion
   W-Hydroxydocosanoicacid [endoplasmic reticulum] <=> W-Hydroxydocosanoicacid [cytosol]
   Evidence: PMID 10331655, 11478366

340. Fatty Acid Omega Oxidation (W-Ohc22->C22Dc)
   H2O + 2 NAD+ + W-Hydroxydocosanoicacid => 2 H+ + 2 NADH + Docosanedioicacid  (cytosol)
   Genes: ALDH3A2 and ADH5
   Evidence: PMID 15716582

341. Fatty Acid Beta Oxidation (C10:1->C8:0), Peroxisomal
   (2E)-decenoyl-CoA + CoA + H2O + NAD+ => acetyl-CoA + H+ + NADH + octanoyl-CoA  (peroxisome)
   Genes: ACAA1 and EHHADH and HSD17B4
   Evidence: PMID 20558530

342. Fatty Acid Beta Xoidation (C12:1->C10), Peroxisomal
   (2E)-dodecenoyl-CoA + CoA + H2O + NAD+ => acetyl-CoA + decanoyl-CoA + H+ + NADH  (peroxisome)
   Genes: ACAA1 and EHHADH and HSD17B4
   Evidence: PMID 10709653, 11296696, 11330072, 16766224

343. Fatty Acid Alpha Oxidation (2-Hydroxyphytanoyl Coenzyme A) (NADP), Peroxisomal
   2-hydroxyphytanoyl-CoA + H2O + NADP+ => formyl-CoA + 2 H+ + NADPH + pristanic acid  (peroxisome)
   Genes: ALDH3A2 and HACL1
   Evidence: PMID 11356164, 8144536

344. Fatty Acid Alpha Oxidation (2-Hydroxyphytanoyl Coenzyme A) (NAD), Peroxisomal
   2-hydroxyphytanoyl-CoA + H2O + NAD+ => formyl-CoA + 2 H+ + NADH + pristanic acid  (peroxisome)
   Genes: ALDH3A2 and HACL1
   Evidence: PMID 11591435

345. Fatty Acid Omega Oxidation (C16->W-Ohc16), Endoplasmatic Reticulum
   H+ + NADPH + O2 + palmitate => H2O + NADP+ + 16-hydroxyhexadecanoic acid  (endoplasmic reticulum)
   Genes: CYP4F2 and CYP4F3
   Evidence: PMID 4703570, 9827430, 15060085 Closed in the default model.

346. Transport of W-Hydroxypalmitic Acid by Diffusion
   16-hydroxyhexadecanoic acid [endoplasmic reticulum] => 16-hydroxyhexadecanoic acid [cytosol]
   Evidence: PMID 10331655, 11478366 Closed in the default model.

347. Fatty Acid Omega Oxidation (W-Ohc16->C16Dc)
   16-hydroxyhexadecanoic acid + H2O + 2 NAD+ => 3 H+ + 2 NADH + Hexadecanediocacid  (cytosol)
   Genes: ALDH3A2 and ADH5
   Evidence: PMID 15060085, 4062873

348. Transport of Hexadecanedioc Acid by Diffusion
   Hexadecanediocacid [cytosol] <=> Hexadecanediocacid [endoplasmic reticulum]
   Evidence: PMID 10331655, 11478366

349. Fatty Acid Activation (C16Dc), Endoplasmatic Reticulum
   ATP + CoA + Hexadecanediocacid => AMP + PPi + Hexadecanedioyl Coenzyme A  (endoplasmic reticulum)
   Genes: ACSL5
   Evidence: PMID 15060085, 4062873

350. Transport of Hexadecanedioyl Coa
   Hexadecanedioyl Coenzyme A [endoplasmic reticulum] <=> Hexadecanedioyl Coenzyme A [cytosol]
   Genes: DBI
   Evidence: PMID 20511713, 11859412, 16908521, 8001684

351. Transport of Hexadecanedioyl Coa
   Hexadecanedioyl Coenzyme A [endoplasmic reticulum] => Hexadecanedioyl Coenzyme A [peroxisome]
   Genes: DBI
   Evidence: PMID 20511713, 11859412, 16908521, 8001684

352. Fatty Acid Beta Oxidation (C16Dc->C14Dc), Peroxisomal
   CoA + H2O + NAD+ + O2 + Hexadecanedioyl Coenzyme A => acetyl-CoA + H+ + H2O2 + NADH + Tetradecanedioyl Coenzyme A  (peroxisome)
   Genes: ACAA1 and EHHADH and HSD17B4 and ACOX1
   Evidence: PMID 15060085, 9827430

353. Fatty Acid Beta Oxidation (C14Dc->C12Dc), Peroxisomal
   CoA + H2O + NAD+ + O2 + Tetradecanedioyl Coenzyme A => acetyl-CoA + H+ + H2O2 + NADH + Dodecanedioyl Coenzyme A  (peroxisome)
   Genes: ACAA1 and EHHADH and HSD17B4 and ACOX1
   Evidence: PMID 15060085, 9827430, 12651823

354. Thioesterification of Dodecanedioyl Coenzyme A for Release into Cytosol
   H2O + Dodecanedioyl Coenzyme A => CoA + H+ + Dodecanedioic Acid  (peroxisome)
   Genes: ACOT8
   Evidence: PMID 15007068, 18538142, 16141203

355. Transport of Dodecanedioic Acid by Diffusion
   Dodecanedioic Acid [peroxisome] <=> Dodecanedioic Acid [cytosol]
   Evidence: PMID 20086080, 16829065, 19801636, 10446294

356. Activation of Dodecanedioic Acid
   ATP + CoA + Dodecanedioic Acid => AMP + PPi + Dodecanedioyl Coenzyme A  (cytosol)
   Evidence: PMID 16103133 Closed in the default model.

357. Fatty Acid Beta Oxidation (C12Dc->C10Dc), Peroxisomal
   CoA + H2O + NAD+ + O2 + Dodecanedioyl Coenzyme A => acetyl-CoA + H+ + H2O2 + NADH + Sebacoyl Coenzyme A  (peroxisome)
   Genes: ACAA1 and EHHADH and HSD17B4 and ACOX1
   Evidence: PMID 15060085, 9827430, 20543534

358. Fatty Acid Beta Oxidation (C10Dc->C8Dc)
   CoA + H2O + NAD+ + O2 + Sebacoyl Coenzyme A => acetyl-CoA + H+ + H2O2 + NADH + Suberyl Coenzyme A  (peroxisome)
   Genes: ACAA1 and EHHADH and HSD17B4 and ACOX1
   Evidence: PMID 15060085, 9827430 Closed in the default model.

359. Fatty Acid Beta Oxidation (C8Dc->C6Dc), Peroxisomal
   CoA + H2O + NAD+ + O2 + Suberyl Coenzyme A => acetyl-CoA + H+ + H2O2 + NADH + Adipoyl Coenzyme A  (peroxisome)
   Genes: ACAA1 and EHHADH and HSD17B4 and ACOX1
   Evidence: PMID 15060085, 9827430 Closed in the default model.

360. Production of Adipoyl Carnitine
   L-carnitine + Adipoyl Coenzyme A <=> CoA + Adipoyl Carnitine  (peroxisome)
   Genes: CROT
   Evidence: PMID 15060085, 18264800, 20560540

361. Thioesterification of Adipoyl Coenzyme A for Release into Cytosol
   H2O + Adipoyl Coenzyme A => CoA + H+ + Adipic Acid  (peroxisome)
   Genes: ACOT8
   Evidence: PMID 15007068, 18538142, 16141203

362. Transport into Cytosol (Diffusion)
   Adipic Acid [peroxisome] <=> Adipic Acid [cytosol]
   Evidence: PMID 20086080, 16829065, 19801636, 10446294

363. Activation of Adipic Acid for Formation of Adipoyl Carnitine
   ATP + CoA + Adipic Acid => AMP + PPi + Adipoyl Coenzyme A  (cytosol)
   Evidence: PMID 16103133 Closed in the default model.

364. Fatty Acid Beta Oxidation (C6Dc->C4Dc), Peroxisomal
   CoA + H2O + NAD+ + O2 + Adipoyl Coenzyme A => acetyl-CoA + H+ + H2O2 + NADH + succinyl-CoA  (peroxisome)
   Genes: ACAA1 and EHHADH and HSD17B4 and ACOX1
   Evidence: PMID 15060085, 9827430 Closed in the default model.

365. Production of Succinyl Carnitine
   L-carnitine + succinyl-CoA => CoA + Succinyl Carnitine  (peroxisome)
   Genes: CROT
   Evidence: PMID 15060085, 18264800, 20560540 Closed in the default model.

366. Transport of Succinyl Carnitine into Cytosol
   Succinyl Carnitine [peroxisome] => Succinyl Carnitine [cytosol]
   Genes: SLC25A20
   Evidence: PMID 18264800 Closed in the default model.

367. Thioesterification of Succinyl Coenzyme A for Release into Cytosol
   H2O + succinyl-CoA => CoA + H+ + succinate  (peroxisome)
   Genes: ACOT8 or ACOT4
   Evidence: PMID 15007068, 18538142, 16141203 Closed in the default model.

368. Formation of 3-Hydroxy-Adipoyl Coa, EC 1.3.3.6, 4.2.1.17
   H2O + O2 + Adipoyl Coenzyme A => H2O2 + 3-Hydroxy-Adipoyl Coenzyme A  (peroxisome)
   Genes: (EHHADH and ACOX1) or (ECH1 and ACOX1)
   Evidence: PMID 2739576

369. Formation of 3-Hydroxy-Adipate
   H2O + 3-Hydroxy-Adipoyl Coenzyme A => CoA + H+ + 3-Hydroxy-Adipate  (peroxisome)
   Evidence: PMID 2739576

370. Thioesterification of Suberyl Coenzyme A for Release into Cytosol
   H2O + Suberyl Coenzyme A => CoA + H+ + Suberic Acid  (peroxisome)
   Genes: ACOT8
   Evidence: PMID 15007068, 18538142, 16141203

371. Transport of Suberic Acid into Cytosol (Diffusion)
   Suberic Acid [peroxisome] <=> Suberic Acid [cytosol]
   Evidence: PMID 20086080, 16829065, 19801636, 10446294

372. Activation of Suberic Acid for Formation of Suberyl Carnitine
   ATP + CoA + Suberic Acid => AMP + PPi + Suberyl Coenzyme A  (cytosol)
   Evidence: PMID 16103133 Closed in the default model.

373. Production of Suberyl Carnitine
   L-carnitine + Suberyl Coenzyme A <=> CoA + Suberyl Carnitine  (peroxisome)
   Genes: CROT
   Evidence: PMID 15060085, 18264800, 20560540

374. Formation of 3-Hydoxy-Suberyl Coa, EC 1.3.3.6, 4.2.1.17
   H2O + O2 + Suberyl Coenzyme A => H2O2 + 3-Hydoxy-Suberyl Coenzyme A  (peroxisome)
   Genes: (EHHADH and ACOX1) or (ECH1 and ACOX1)

375. Formation of 3-Hydoxy-Suberic Acid
   H2O + 3-Hydoxy-Suberyl Coenzyme A => CoA + H+ + 3-Hydoxy-Suberic Acid  (peroxisome)

376. Production of Sebacoyl Carnitine
   L-carnitine + Sebacoyl Coenzyme A => CoA + Sebacoyl Carnitine  (peroxisome)
   Genes: CROT
   Evidence: PMID 15060085, 18264800, 20560540 Closed in the default model.

377. Transport of Sebacoyl Carnitine into Cytosol
   Sebacoyl Carnitine [peroxisome] => Sebacoyl Carnitine [cytosol]
   Genes: SLC25A20
   Evidence: PMID 18264800 Closed in the default model.

378. Thioesterification of Sebacoylcoa for Release into Cytosol
   H2O + Sebacoyl Coenzyme A => CoA + H+ + Sebacicacid  (peroxisome)
   Genes: ACOT8
   Evidence: PMID 15007068, 18538142, 16141203 Closed in the default model.

379. Transport of Sebacic Acid into Cytosol (Diffusion)
   Sebacicacid [peroxisome] => Sebacicacid [cytosol]
   Evidence: PMID 20086080, 16829065, 19801636, 10446294 Closed in the default model.

380. Formation of 3-Hydroxy-Sebacoyl Coa, EC 1.3.3.6, 4.2.1.17
   H2O + O2 + Sebacoyl Coenzyme A => H2O2 + 3-Hydroxy-Sebacoyl Coenzyme A  (peroxisome)
   Genes: (EHHADH and ACOX1) or (ECH1 and ACOX1)
   Evidence: PMID 8295400, 14708889, 1444166

381. Formation of 3-Hydroxy-Sebacic Acid
   H2O + 3-Hydroxy-Sebacoyl Coenzyme A => CoA + H+ + 3-Hydroxy-Sebacic Acid  (peroxisome)
   Evidence: PMID 8295400, 14708889, 1444166

382. Production of Dodecanedioyl Carnitine
   L-carnitine + Dodecanedioyl Coenzyme A <=> CoA + Dodecanedioyl Carnitine  (peroxisome)
   Genes: CROT
   Evidence: PMID 15060085, 18264800, 20560540

383. Fatty Acid Beta Oxidation (C17->C15), Mitochondrial
   CoA + FAD + H2O + heptadecanoyl-CoA + NAD+ => acetyl-CoA + FADH2 + H+ + NADH + pentadecanoyl-CoA  (mitochondria)
   Genes: ACADVL and HADHA and HADHB
   Evidence: PMID 18391478

384. Beta Oxidation of Long Chain Fatty Acid (Odd Chain), EC 1.3.99.3
   6 CoA + 6 FAD + 6 H2O + 6 NAD+ + pentadecanoyl-CoA => 6 acetyl-CoA + 6 FADH2 + 6 H+ + 6 NADH + propanoyl-CoA  (mitochondria)
   Genes: ACADM or ACADS
   Evidence: PMID 2565344 Closed in the default model.

385. Fatty Acid Beta Oxidation (C15->C13), Mitochondrial
   CoA + FAD + H2O + NAD+ + pentadecanoyl-CoA => acetyl-CoA + FADH2 + H+ + NADH + Tridecanoyl Coenzyme A  (mitochondria)
   Genes: ACADVL and HADHA and HADHB
   Evidence: PMID 18391478

386. Fatty Acid Beta Oxidation (C13->C11), Mitochondrial
   CoA + FAD + H2O + NAD+ + Tridecanoyl Coenzyme A => acetyl-CoA + FADH2 + H+ + NADH + Undecanoyl Coenzyme A  (mitochondria)
   Genes: ACADVL and HADHA and HADHB
   Evidence: PMID 18391478

387. Fatty Acid Beta Oxidation (C11->C9), Mitochondrial
   CoA + FAD + H2O + NAD+ + Undecanoyl Coenzyme A => acetyl-CoA + FADH2 + H+ + NADH + Nonanoyl Coenzyme A  (mitochondria)
   Genes: ACADM and ECHS1 and HADH and ACAA2
   Evidence: PMID 18391478

388. Fatty Acid Beta Oxidation (C9->C7), Mitochondrial
   CoA + FAD + H2O + NAD+ + Nonanoyl Coenzyme A => acetyl-CoA + FADH2 + H+ + NADH + Heptanoyl Coenzyme A  (mitochondria)
   Genes: ACADM and ECHS1 and HADH and ACAA2
   Evidence: PMID 18391478

389. Fatty Acid Beta Oxidation (C7->C5), Mitochondrial
   CoA + FAD + H2O + NAD+ + Heptanoyl Coenzyme A => acetyl-CoA + FADH2 + H+ + NADH + Pentanoyl Coenzyme A  (mitochondria)
   Genes: ACADM and ECHS1 and HADH and ACAA2
   Evidence: PMID 18391478

390. Fatty Acid Beta Oxidation (C5->C3), Mitochondrial
   CoA + FAD + H2O + NAD+ + Pentanoyl Coenzyme A => acetyl-CoA + FADH2 + H+ + NADH + propanoyl-CoA  (mitochondria)
   Genes: ACADS and ECHS1 and HADH and ACAA2
   Evidence: PMID 10200137

391. Fatty Acid Beta Oxidation (C18:2->C16:2), Mitochondrial
   CoA + FAD + H2O + linoleoyl-CoA + NAD+ => acetyl-CoA + FADH2 + H+ + NADH + 7,10-Hexadecadienoyl Coenzyme A  (mitochondria)
   Genes: ACADVL and HADHA and HADHB

392. Fatty Acid Beta Oxidation (C16:2->C14:2), Mitochondrial
   CoA + FAD + H2O + NAD+ + 7,10-Hexadecadienoyl Coenzyme A => acetyl-CoA + FADH2 + H+ + NADH + 5,8-Tetradecadienoyl Coenzyme A  (mitochondria)
   Genes: ACADVL and HADHA and HADHB
   Evidence: PMID 20195903, 20490924, 17143551

393. Fatty Acid Beta Oxidation (C18:2->C18:2Oh), Mitochondrial
   FAD + H2O + linoleoyl-CoA => FADH2 + 3-Hydroxyoctadecadienoyl Coenzyme A  (mitochondria)
   Genes: ACADVL and HADHA
   Evidence: PMID 9510849

394. Transport of 3-Hydroxyoctadecadienoyl Coenzyme A from Mitochondria into Cytosol
   3-Hydroxyoctadecadienoyl Coenzyme A [mitochondria] <=> 3-Hydroxyoctadecadienoyl Coenzyme A [cytosol]
   Genes: DBI
   Evidence: PMID 20511713, 11859412, 16908521, 8001684

395. Fatty Acid Beta Oxidation (C22:5->C22:6), Mitochondrial
   (4Z,7Z,10Z,13Z,16Z)-docosapentaenoyl-CoA + FAD => FADH2 + 2,4,7,10,13,16-Docosahexenoyl Coenzyme A  (mitochondria)
   Genes: ACADVL
   Evidence: PMID 17374501

396. Fatty Acid Beta Oxidation (C22:6->C22:5), Mitochondrial
   H+ + NADPH + 2,4,7,10,13,16-Docosahexenoyl Coenzyme A => NADP+ + 3,7,10,13,16-Docosapentenoyl Coenzyme A  (mitochondria)
   Genes: DECR1
   Evidence: PMID 7818482

397. Isomerization (C22:5), Mitochondrial
   3,7,10,13,16-Docosapentenoyl Coenzyme A => 2,7,10,13,16-Docosapentenoyl Coenzyme A  (mitochondria)
   Genes: ECI1
   Evidence: PMID 15351645

398. Fatty Acid Beta Oxidation (C22:5->C20:4), Mitochondrial
   CoA + H2O + NAD+ + 2,7,10,13,16-Docosapentenoyl Coenzyme A => acetyl-CoA + H+ + NADH + 5,8,11,14-Eicosatetraenoyl Coenzyme A  (mitochondria)
   Genes: HADHA and HADHB
   Evidence: PMID 20195903, 20490924, 17143551

399. Fatty Acid Beta Oxidation (C20:4->C18:4), Mitochondrial
   CoA + FAD + H2O + NAD+ + 5,8,11,14-Eicosatetraenoyl Coenzyme A => acetyl-CoA + FADH2 + H+ + NADH + 3,6,9,12-Octadecatetraenoyl Coenzyme A  (mitochondria)
   Genes: ACADVL and HADHA and HADHB
   Evidence: PMID 20195903, 20490924, 17143551

400. Isomerization of (C18:4), Mitochondrial
   3,6,9,12-Octadecatetraenoyl Coenzyme A => 2,6,9,12-Octadecatetraenoyl Coenzyme A  (mitochondria)
   Genes: ECI1
   Evidence: PMID 15351645

401. Fatty Acid Beta Oxidation (C18:4->C16:3), Mitochondrial
   CoA + H2O + NAD+ + 2,6,9,12-Octadecatetraenoyl Coenzyme A => acetyl-CoA + H+ + NADH + 4,7,10-Hexadecatrienoyl Coenzyme A  (mitochondria)
   Genes: HADHA and HADHB
   Evidence: PMID 20195903, 20490924, 17143551

402. Fatty Acid Beta Oxidation (C22:6->C22:7), Mitochondrial
   (4Z,7Z,10Z,13Z,16Z,19Z)-docosahexaenoyl-CoA + FAD => FADH2 + 2,4,7,10,13,16,19-Docosaheptenoyl Coenzyme A  (mitochondria)
   Genes: ACADVL
   Evidence: PMID 17374501

403. Fatty Acid Beta Oxidation (C22:7->C22:6), Mitochondrial
   H+ + NADPH + 2,4,7,10,13,16,19-Docosaheptenoyl Coenzyme A => NADP+ + 3,7,10,13,16,19-Docosahexenoyl Coenzyme A  (mitochondria)
   Genes: DECR1
   Evidence: PMID 7818482

404. Isomerization (C22:6), Mitochondrial
   3,7,10,13,16,19-Docosahexenoyl Coenzyme A => 2,7,10,13,16,19-Docosahexenoyl Coenzyme A  (mitochondria)
   Genes: ECI1
   Evidence: PMID 15351645

405. Fatty Acid Beta Oxidation (C22:6->C20:5), Mitochondrial
   CoA + H2O + NAD+ + 2,7,10,13,16,19-Docosahexenoyl Coenzyme A => acetyl-CoA + H+ + NADH + 5,8,11,14,17-Eicosapentenoyl Coenzyme A  (mitochondria)
   Genes: ACADVL and HADHA and HADHB
   Evidence: PMID 20195903, 20490924, 17143551

406. Fatty Acid Beta Oxidation (C20:5->C18:5), Mitochondrial
   CoA + FAD + H2O + NAD+ + 5,8,11,14,17-Eicosapentenoyl Coenzyme A => acetyl-CoA + FADH2 + H+ + NADH + 3,6,9,12,15-Octadecapentenoyl Coenzyme A  (mitochondria)
   Genes: ACADVL and HADHA and HADHB
   Evidence: PMID 20195903, 20490924, 17143551

407. Isomerization (C18:5), Mitochondrial
   3,6,9,12,15-Octadecapentenoyl Coenzyme A => 2,6,9,12,15-Octadecapentenoyl Coenzyme A  (mitochondria)
   Genes: ECI1
   Evidence: PMID 15351645

408. Fatty Acid Beta Oxidation (C18:5->C16:4), Mitochondrial
   CoA + H2O + NAD+ + 2,6,9,12,15-Octadecapentenoyl Coenzyme A => acetyl-CoA + H+ + NADH + 4,7,10,13-Hexadecatetraenoyl Coenzyme A  (mitochondria)
   Genes: ACADVL and HADHA and HADHB
   Evidence: PMID 20195903, 20490924, 17143551

409. Hydrolysis of 5, 8, 11, 14, 17-Eicosapentenoylcoa to 5, 8, 11, 14, 17-Eicosapentenoic Acid, EC 3.1.2.2
   H2O + 5,8,11,14,17-Eicosapentenoyl Coenzyme A => CoA + H+ + 5,8,11,14,17-Eicosapentenoic Acid  (mitochondria)
   Genes: ACOT7 or ACOT8 or ACOT13 or ACOT2
   Evidence: PMID 11755680 Closed in the default model.

410. Fatty Acid Beta Oxidation (C24:1->C22:1), Peroxisomal
   (15Z)-tetracosenoyl-CoA + CoA + H2O + NAD+ + O2 => acetyl-CoA + H+ + H2O2 + NADH + 13-Docosenoyl Coenzyme A  (peroxisome)
   Genes: ACAA1 and EHHADH and HSD17B4 and ACOX1
   Evidence: PMID 20626744 Closed in the default model.

411. Fatty Acid Beta Oxidation (C22:1->C20:1), Peroxisomal
   CoA + H2O + NAD+ + O2 + 13-Docosenoyl Coenzyme A => acetyl-CoA + H+ + H2O2 + NADH + 11-Eicosenoyl Coenzyme A  (peroxisome)
   Genes: ACAA1 and EHHADH and HSD17B4 and ACOX1
   Evidence: PMID 20626744

412. Fatty Acid Beta Xoidation (C20:1->C18:1), Peroxisomal
   CoA + H2O + NAD+ + O2 + 11-Eicosenoyl Coenzyme A => acetyl-CoA + H+ + H2O2 + NADH + 9-Octadecenoyl Coenzyme A  (peroxisome)
   Genes: ACAA1 and EHHADH and HSD17B4 and ACOX1
   Evidence: PMID 20626744, 3821403

413. Fatty Acid Beta Xoidation (C18:1->C16:1), Peroxisomal
   CoA + H2O + NAD+ + O2 + 9-Octadecenoyl Coenzyme A => acetyl-CoA + H+ + H2O2 + NADH + 7-Hexadecenoyl Coenzyme A  (peroxisome)
   Genes: ACAA1 and EHHADH and HSD17B4 and ACOX1
   Evidence: PMID 10709653, 11296696, 11330072, 16766224, 3821403

414. Fatty Acid Beta Xoidation (C16:1->C14:1), Peroxisomal
   CoA + H2O + NAD+ + O2 + 7-Hexadecenoyl Coenzyme A => acetyl-CoA + H+ + H2O2 + NADH + 5-Tetradecenoyl Coenzyme A  (peroxisome)
   Genes: ACAA1 and EHHADH and HSD17B4 and ACOX1
   Evidence: PMID 10709653, 11296696, 11330072, 16766224

415. Fatty Acid Beta Xoidation (C14:1->C12:1), Peroxisomal
   CoA + H2O + NAD+ + O2 + 5-Tetradecenoyl Coenzyme A => (3Z)-dodecenoyl-CoA + acetyl-CoA + H+ + H2O2 + NADH  (peroxisome)
   Genes: ACAA1 and EHHADH and HSD17B4 and ACOX1
   Evidence: PMID 10709653, 11296696, 11330072, 16766224

416. Fatty Acid Beta Oxidation (C5->C5Oh), Mitochondrial
   3-methylcrotonyl-CoA + H2O => 3-Hydroxyisovaleryl Coenzyme A  (mitochondria)
   Evidence: PMID 8582058

417. Transport of 3-Hydroxyisovalerylcoa from Mitochondria into the Cytosol
   3-Hydroxyisovaleryl Coenzyme A [mitochondria] <=> 3-Hydroxyisovaleryl Coenzyme A [cytosol]
   Genes: DBI
   Evidence: PMID 20511713, 11859412, 16908521, 8001684

418. Fatty Acid Beta Oxidation Trans (C18:2->C16:2), Mitochondrial
   (6Z,9Z)-octadecadienoyl-CoA + CoA + FAD + H2O + NAD+ => acetyl-CoA + FADH2 + H+ + NADH + Trans7,10-Hexadecadienoyl Coenzyme A  (mitochondria)
   Genes: ACADVL and HADHA and HADHB
   Evidence: PMID 20195903, 20490924, 17143551

419. Fatty Acid Beta Oxidation (C16:2->C16:2Oh), Mitochondrial
   FAD + H2O + Trans7,10-Hexadecadienoyl Coenzyme A => FADH2 + 3-Hydroxy Trans7,10-Hexadecadienoyl Coenzyme A  (mitochondria)
   Genes: ACADVL and HADHA
   Evidence: PMID 21281499

420. Transport of 3-Hydroxy Trans7, 10-Hexadecadienoylcoa from Mitochondria into Cytosol
   3-Hydroxy Trans7,10-Hexadecadienoyl Coenzyme A [mitochondria] <=> 3-Hydroxy Trans7,10-Hexadecadienoyl Coenzyme A [cytosol]
   Genes: DBI
   Evidence: PMID 20511713, 11859412, 16908521, 8001684

421. Fatty Acid Beta Oxidation Trans (C16:2->C14:2), Mitochondrial
   CoA + FAD + H2O + NAD+ + Trans7,10-Hexadecadienoyl Coenzyme A => acetyl-CoA + FADH2 + H+ + NADH + Trans5,8Tetradecadienoyl Coenzyme A  (mitochondria)
   Genes: ACADVL and HADHA and HADHB
   Evidence: PMID 20195903, 20490924, 17143551

422. Fatty Acid Beta Oxidation (C14:2->C14:2Oh), Mitochondrial
   FAD + H2O + Trans5,8Tetradecadienoyl Coenzyme A => FADH2 + 3-Hydroxy Trans5,8Tetradecadienoyl Coenzyme A  (mitochondria)
   Genes: ACADVL and HADHA
   Evidence: PMID 21281499

423. Transport of 3-Hydroxytetradeca Dienoyl Coenzyme A from Mitochondria into Cytosol
   3-Hydroxy Trans5,8Tetradecadienoyl Coenzyme A [mitochondria] <=> 3-Hydroxy Trans5,8Tetradecadienoyl Coenzyme A [cytosol]
   Genes: DBI
   Evidence: PMID 20511713, 11859412, 16908521, 8001684

424. Fatty Acid Beta Oxidation Trans (C14:2->C12:2), Mitochondrial
   CoA + FAD + H2O + NAD+ + Trans5,8Tetradecadienoyl Coenzyme A => acetyl-CoA + FADH2 + H+ + NADH + Trans3,6Dodecadienoyl Coenzyme A  (mitochondria)
   Genes: ACADVL and HADHA and HADHB
   Evidence: PMID 20195903, 20490924, 17143551

425. Isomerization Trans (C12:2), Mitochondrial
   Trans3,6Dodecadienoyl Coenzyme A => Trans2,6Dodecadienoyl Coenzyme A  (mitochondria)
   Genes: ECI1
   Evidence: PMID 15351645

426. Fatty Acid Beta Oxidation Trans (C12:2->C10:1), Mitochondrial
   CoA + H2O + NAD+ + Trans2,6Dodecadienoyl Coenzyme A => acetyl-CoA + H+ + NADH + Trans4Decenoyl Coenzyme A  (mitochondria)
   Genes: ECHS1 and HADH and ACAA2
   Evidence: PMID 20195903, 20490924, 17143551

427. Fatty Acid Beta Oxidation Trans (C10:1->C10:2), Mitochondrial
   FAD + Trans4Decenoyl Coenzyme A => FADH2 + Cis2Trans4Decadienoyl Coenzyme A  (mitochondria)
   Genes: ACADM
   Evidence: PMID 15337167

428. Fatty Acid Beta Oxidation Trans (C10:2->C10:1), Mitochondrial
   H+ + NADPH + Cis2Trans4Decadienoyl Coenzyme A => NADP+ + trans-3-decenoyl-CoA  (mitochondria)
   Genes: DECR1
   Evidence: PMID 7818482

429. Hydrolysis of Trans7, 10-Hexadecadienoylcoa to 7Z, 10Z-Hexadecadienoic Acid, EC 3.1.2.2
   H2O + Trans7,10-Hexadecadienoyl Coenzyme A => CoA + H+ + 7Z,10Z-Hexadecadienoic Acid  (mitochondria)
   Genes: ACOT7 or ACOT8 or ACOT13 or ACOT2
   Evidence: PMID 11755680 Closed in the default model.

430. Transport of Glutaryl Coenzyme A from Mitochondria into Cytosol
   glutaryl-CoA [mitochondria] <=> glutaryl-CoA [cytosol]
   Genes: DBI
   Evidence: PMID 20511713, 11859412, 16908521, 8001684

431. Transport of Isovaleryl Coenzyme A from Mitochondria into Cytosol
   isovaleryl-CoA [mitochondria] => isovaleryl-CoA [cytosol]
   Genes: DBI
   Evidence: PMID 20511713, 11859412, 16908521, 8001684

432. Uptake of Vaccenic Acid
   ATP [cytosol] + cis-vaccenic acid [extracellular] + CoA [cytosol] => AMP [cytosol] + PPi [cytosol] + 11-Octadecenoyl Coenzyme A [cytosol]
   Genes: SLC27A5 or SLC27A6 or SLC27A1 or SLC27A2 or SLC27A3 or SLC27A4
   Evidence: PMID 16868315, 17901542, 16357361, 17495600 Closed in the default model.

433. Transport of 3-Hydroxy-Octadecenoyl Carnitine into Extra Cellular Space
   3-Hydroxy-Octadecenoyl Carnitine [cytosol] => 3-Hydroxy-Octadecenoyl Carnitine [extracellular]
   Evidence: PMID 19720082 Closed in the default model.

434. Activation of Succinate
   ATP + CoA + succinate => AMP + PPi + succinyl-CoA  (cytosol)
   Evidence: PMID 16103133

435. Transport of Myristoyl Carnitine into Extra Cellular Space
   tetradecenoylcarnitine(5) [cytosol] => tetradecenoylcarnitine(5) [extracellular]
   Evidence: PMID 19720082 Closed in the default model.

436. Transport of Tetradecenoyl Carnitine into Extra Cellular Space
   Tetradecenoyl Carnitine [cytosol] => Tetradecenoyl Carnitine [extracellular]
   Evidence: PMID 19720082 Closed in the default model.

437. Acylcoa Hydrolase, Cis, Cis-11, 14-Eicosadienoyl Coenzyme A, EC 3.1.2.2
   (11Z,14Z)-eicosadienoyl-CoA + H2O => CoA + H+ + Cis,Cis-11,14-Eicosadienoic Acid  (cytosol)

438. Acylcoa Hydrolase, Cytosolic, EC 3.1.2.2
   H2O + hexanoyl-CoA <=> CoA + H+ + Hexanoate (N-C6:0)  (cytosol)

439. Hydrolysis of Tetradecadienoyl Coenzyme A to Cis-5, 8-Tetradecadienoic Acid, EC 3.1.2.2
   H2O + Tetradecadienoyl Coenzyme A => CoA + H+ + Cia-5,8, Tetradecadienoic Acid  (cytosol) Closed in the default model.

440. Hydrolysis of Fatty Acyl Coenzyme A (14:1)
   H2O + Tetradecenoyl Coenzyme A (N-C14:1) => (9E)-tetradecenoic acid + CoA + H+  (cytosol)
   Genes: ACOT1 Closed in the default model.

441. Formation of Hexanoic Acid
   H2O + hexanoyl-CoA => CoA + H+ + hexanoic acid  (cytosol)
   Evidence: PMID 8371066 Closed in the default model.

442. Formation of 5-Hydroxy-Hexanoate
   H+ + hexanoic acid + NADPH + O2 => H2O + NADP+ + 5-Hydroxyhexanoic Acid  (cytosol)
   Evidence: PMID 8371066 Closed in the default model.

443. Formation of 7-Hydroxy-Octanoate
   H+ + NADPH + O2 + octanoic acid => H2O + NADP+ + 7-Hydroxy-Octanoate  (cytosol)
   Evidence: PMID 8799296, 2094705 Closed in the default model.

444. Formation of Ethylmalonyl Coa
   butyryl-CoA + CO2 => H+ + Ethylmalonyl Coenzyme A  (cytosol)
   Evidence: PMID 500826, 8283379, 22133302, 8725270 Closed in the default model.

445. Formation of Ethylmalonic Acid
   H2O + Ethylmalonyl Coenzyme A => CoA + H+ + Ethylmalonic Acid  (cytosol)
   Evidence: PMID 500826, 8283379, 22133302, 8725270 Closed in the default model.

446. Formation of Methyl-Succinyl Coa, EC 1.1.1.27
   Ethylmalonyl Coenzyme A => Methyl-Succinyl Coenzyme A  (cytosol)
   Evidence: PMID 8799296, 2094705 Closed in the default model.

447. Formation of Methyl-Succinate
   H2O + Methyl-Succinyl Coenzyme A => CoA + H+ + Methyl-Succinate  (cytosol)
   Evidence: PMID 8799296, 2094705 Closed in the default model.

448. Dehydrogenation of Heptadecanoyl Coa, EC 1.3.8.8
   FAD + heptadecanoyl-CoA => FADH2 + Trans-Delta-2-Heptadecanoyl Coenzyme A  (mitochondria)
   Genes: ACADL Closed in the default model.

449. Hydrolysis of Heptadecenoyl Coa, EC 3.1.2.2
   H2O + Trans-Delta-2-Heptadecanoyl Coenzyme A => CoA + H+ + Trans-Delta-2-Heptadecanoic Acid  (mitochondria)
   Genes: ACOT7 or ACOT8 or ACOT13 or ACOT2
   Evidence: PMID 11755680 Closed in the default model.

450. Hydrolysis of Trans, Cis, Cis-2, 11, 14-Eicosatrienoyl Coenzyme A to Trans, Cis, Cis-2, 11, 14-Eicosatrienoic Acid, EC 3.1.2.2
   H2O + trans,cis,cis-2,11,14-eicosatrienoyl-CoA => CoA + H+ + Trans,Cis,Cis-2,11,14-Eicosatrienoic Acid  (cytosol)
   Genes: ACOT7 or ACOT13 or ACOT11 or ACOT1
   Evidence: PMID 11755680 Closed in the default model.

451. Electron Transfer Flavoprotein
   FADH2 + Electron Transfer Flavoprotein Oxidized => FAD + Electron Transfer Flavoprotein Reduced  (mitochondria)
   Genes: ETFB and ETFA
   Evidence: PMID 3170610, 7601336

452. Electron Transfer Flavoprotein-Ubiquinone Oxidoreductase, EC 1.5.5.1
   ubiquinone + Electron Transfer Flavoprotein Reduced => ubiquinol + Electron Transfer Flavoprotein Oxidized  (mitochondria)
   Genes: ETFDH
   Evidence: PMID 10444348, 12049629

453. Peroxisomal Acyl Coenzyme A Thioesterase
   H2O + phytanoyl-CoA => CoA + H+ + Phytanate  (peroxisome)
   Genes: ACOT2
   Evidence: PMID 10944470 Closed in the default model.

454. Fatty Acid Activation (C16Br), Peroxisomal
   ATP + CoA + Phytanate => AMP + phytanoyl-CoA + PPi  (peroxisome)
   Genes: SLC27A2
   Evidence: PMID 11591435 Closed in the default model.

Boundary reactions, extracellular, both ways: Cis,Cis-11,14-Eicosadienoic Acid.

Subsystem: Fatty acid oxidation